Path2Models BMID000000141896: Methane metabolism
Organism: Deinococcus maricopensis (strain DSM 21211 / LMG 22137 / NRRL B-23946 / LB-34)
30 reactions and 57 genes.
The model assigns no subsystems; reactions are grouped by the KEGG pathway of their KEGG reaction, so a group may be only a fragment of its pathway. Arrows are two-way because the pipeline did not curate directions.

reaction | equation | compartment | EC | gene rule | PMID
D-fructose-1,6-bisphosphate D-glyceraldehyde-3-phosphate-lyase (glycerone-phosphate-forming) | D-fructofuranose 1,6-bisphosphate(4-) <-> D-glyceraldehyde 3-phosphate + glycerone phosphate | intracellular | 4.1.2.13 | Deima_0047 or MetaCyc_GHZG_48_MONOMER | -
D-Xylulose-5-phosphate:formaldehyde glycolaldehydetransferase | glycerone + D-glyceraldehyde 3-phosphate <-> D-xylulose 5-phosphate(2-) + formaldehyde | intracellular | 2.2.1.3 | MetaCyc_GHZG_541_MONOMER | -
methanol:NAD+ oxidoreductase | H(+) + NADH(2-) + formaldehyde <-> methanol + NAD(+) | intracellular | 1.1.1.244 | Deima_0666 | -
Methanol:oxygen oxidereductase | hydrogen peroxide + formaldehyde <-> methanol + dioxygen | intracellular | 1.1.3.13 | Deima_0666 | -
methanol:ferricytochrome-c oxidoreductase | 2 H(+) + 2 ferrocytochrome c + formaldehyde <-> methanol + 2 ferricytochrome c | intracellular | 1.1.2.7 | Deima_0666 | -
(S)-malate:NAD+ oxidoreductase | H(+) + NADH(2-) + oxaloacetate <-> NAD(+) + (S)-malate | intracellular | 1.1.1.299, 1.1.1.37, 1.1.1.38 | Deima_0786 | -
(S)-Malate:CoA ligase (ADP-forming) | CoA + ATP + (S)-malate <-> (S)-malyl-CoA + ADP + phosphate | intracellular | 6.2.1.9 | MetaCyc_GHZG_2045_MONOMER | -
(3S)-3-carboxy-3-hydroxypropanoyl-CoA glyoxylate-lyase (acetyl-CoA-forming) | acetyl-CoA(4-) + glyoxylate <-> (S)-malyl-CoA | intracellular | 4.1.3.24 | - | -
3-Phospho-D-glycerate:NAD+ 2-oxidoreductase | H(+) + NADH(2-) + 3-phospho-hydroxypyruvate <-> 3-phospho-D-glycerate + NAD(+) | intracellular | 1.1.1.95 | Deima_2230 or MetaCyc_GHZG_2282_MONOMER | -
2-Phospho-D-glycerate 2,3-phosphomutase | 3-phospho-D-glycerate <-> 2-phospho-D-glycerate | intracellular | 5.4.2.1, 5.4.2.4 | Deima_0057 or Deima_1195 or Deima_1335 or MetaCyc_GHZG_1136_MONOMER or MetaCyc_GHZG_1234_MONOMER or MetaCyc_GHZG_1261_MONOMER or MetaCyc_GHZG_1377_MONOMER or MetaCyc_GHZG_1908_MONOMER or MetaCyc_GHZG_2149_MONOMER or MetaCyc_GHZG_59_MONOMER | -
2-phospho-D-glycerate hydro-lyase (phosphoenolpyruvate-forming) | H2O + phosphoenolpyruvate <-> 2-phospho-D-glycerate | intracellular | 4.2.1.11 | Deima_0003 or MetaCyc_GHZG_3_MONOMER | -
ATP:(R)-glycerate 2-phosphotransferase | H(+) + 2-phospho-D-glycerate + ADP <-> D-glycerate + ATP | intracellular | 2.7.1.165, 2.7.1.31 | MetaCyc_GHZG_2856_MONOMER | -
Formate:NAD+ oxidoreductase | formate + NAD(+) <-> NADH(2-) + CO(2) | intracellular | 1.2.1.2 | Deima_1326 or MetaCyc_GHZG_1368_MONOMER | -
phosphate:oxaloacetate carboxy-lyase (adding phosphate;phosphoenolpyruvate-forming) | H(+) + oxaloacetate + phosphate <-> CO(2) + H2O + phosphoenolpyruvate | intracellular | 4.1.1.31 | Deima_2073 or Deima_1798 | -
pyruvate:ferredoxin 2-oxidoreductase (CoA-acetylating) | H(+) + CO(2) + reduced ferredoxin + acetyl-CoA(4-) <-> CoA + oxidized ferredoxin + pyruvate | intracellular | 1.2.7.-, 1.2.7.1 | Deima_0502 or Deima_0504 or Deima_0994 or Deima_0995 or Deima_1097 or Deima_1098 or Deima_2793 | -
ATP:pyruvate,water phosphotransferase | H2O + pyruvate + ATP <-> 2 H(+) + AMP + phosphoenolpyruvate + phosphate | intracellular | 2.7.9.2 | Deima_1166 or Deima_0004 or MetaCyc_GHZG_340_MONOMER | -
formate:NADP+ oxidoreductase | formate + NADP(+) <-> CO(2) + NADPH | intracellular | 1.2.1.2, 1.2.1.43 | Deima_1326 or MetaCyc_GHZG_1368_MONOMER | -
S-(hydroxymethyl)glutathione synthase | formaldehyde + glutathione <-> S-(hydroxymethyl)glutathione(1-) | intracellular | 4.4.1.22 | - | -
ATP:D-fructose-6-phosphate 1-phosphotransferase | H(+) + D-fructofuranose 1,6-bisphosphate(4-) + ADP <-> ATP + beta-D-fructofuranose 6-phosphate(2-) | intracellular | 2.7.1.11 | Deima_0485 or Deima_1391 or MetaCyc_GHZG_495_MONOMER | -
D-Fructose-1,6-bisphosphate 1-phosphohydrolase | H2O + D-fructofuranose 1,6-bisphosphate(4-) <-> beta-D-fructofuranose 6-phosphate(2-) + phosphate | intracellular | 3.1.3.11 | Deima_1391 or Deima_0485 or MetaCyc_GHZG_1433_MONOMER | -
acetyl-CoA:phosphate acetyltransferase | CoA + acetyl phosphate(2-) <-> acetyl-CoA(4-) + phosphate | intracellular | 2.3.1.8 | Deima_2119 or MetaCyc_GHZG_2170_MONOMER | -
Acetate:CoA ligase (AMP-forming) | diphosphate(3-) + AMP + acetyl-CoA(4-) <-> CoA + acetate + ATP | intracellular | 6.2.1.1 | Deima_0191 or Deima_0297 or Deima_2039 or MetaCyc_GHZG_195_MONOMER or MetaCyc_GHZG_301_MONOMER | -
ATP:acetate phosphotransferase | acetyl phosphate(2-) + ADP <-> acetate + ATP | intracellular | 2.7.2.1, 2.7.2.15 | Deima_1846 or MetaCyc_GHZG_1892_MONOMER | -
(R)-2-phospho-3-sulfolactate phosphohydrolase | (2R)-2-O-phosphonato-3-sulfonatolactate(4-) + H2O <-> (R)-3-sulfolactate + phosphate | intracellular | 3.1.3.71 | Deima_1990 or Deima_2363 or MetaCyc_GHZG_2036_MONOMER or MetaCyc_GHZG_2415_MONOMER | -
S-Formylglutathione hydrolase | H2O + S-formylglutathionate(1-) <-> H(+) + formate + glutathione | intracellular | 3.1.2.12 | - | -
O-phospho-L-serine phosphohydrolase | H2O + O-phospho-L-serine <-> L-serine + phosphate | intracellular | 3.1.3.2, 3.1.3.26, 3.1.3.3, 3.1.3.8 | - | -
L-Serine:glyoxylate aminotransferase | L-serine + glyoxylate <-> glycine + 3-hydroxypyruvate | intracellular | 2.6.1.45 | Deima_1844 or Deima_2426 or MetaCyc_GHZG_2280_MONOMER | -
5,10-Methylenetetrahydrofolate:glycine hydroxymethyltransferase | (6R)-5,10-methylenetetrahydrofolate + H2O + glycine <-> L-serine + (6S)-5,6,7,8-tetrahydrofolate | intracellular | 2.1.2.1 | Deima_2426 or Deima_1002 or MetaCyc_GHZG_2478_MONOMER | -
5,10-methylenetetrahydromethanopterin:glycine hydroxymethyltransferase | H2O + glycine + 5,10-methylenetetrahydromethanopterin(3-) <-> L-serine + 5,6,7,8-tetrahydromethanopterin(3-) | intracellular | 2.1.2.-, 2.1.2.1 | Deima_2426 | -
3-Phosphoserine:2-oxoglutarate aminotransferase | 2-oxoglutarate + O-phospho-L-serine <-> 3-phospho-hydroxypyruvate + L-glutamate | intracellular | 2.6.1.52 | - | -

Genes: Deima_0047, MetaCyc_GHZG_48_MONOMER, Deima_0003, MetaCyc_GHZG_3_MONOMER, Deima_0057, Deima_1195, Deima_1335, MetaCyc_GHZG_1136_MONOMER, MetaCyc_GHZG_1234_MONOMER, MetaCyc_GHZG_1261_MONOMER, MetaCyc_GHZG_1377_MONOMER, MetaCyc_GHZG_1908_MONOMER, MetaCyc_GHZG_2149_MONOMER, MetaCyc_GHZG_59_MONOMER, Deima_0485, Deima_1391, MetaCyc_GHZG_495_MONOMER, MetaCyc_GHZG_1433_MONOMER, Deima_0191, Deima_0297, Deima_2039, MetaCyc_GHZG_195_MONOMER, MetaCyc_GHZG_301_MONOMER, Deima_0786, Deima_1844, Deima_2426, MetaCyc_GHZG_2280_MONOMER, Deima_2230, MetaCyc_GHZG_2282_MONOMER, Deima_1002, MetaCyc_GHZG_2478_MONOMER, Deima_2119, MetaCyc_GHZG_2170_MONOMER, Deima_1846, MetaCyc_GHZG_1892_MONOMER, Deima_2073, Deima_1798, Deima_1166, Deima_0004, MetaCyc_GHZG_340_MONOMER, Deima_1326, MetaCyc_GHZG_1368_MONOMER, Deima_1990, Deima_2363, MetaCyc_GHZG_2036_MONOMER, MetaCyc_GHZG_2415_MONOMER, Deima_0666, Deima_0502, Deima_0504, Deima_0994, Deima_0995, Deima_1097, Deima_1098, Deima_2793, MetaCyc_GHZG_541_MONOMER, MetaCyc_GHZG_2856_MONOMER, MetaCyc_GHZG_2045_MONOMER